Organism: Roseburia intestinalis L1-82
Category: Metabolite Pathway / Metabolic
Propagated by homology from SMP0653541

## Summary
The metabolism of 1-Acyl-sn-glycero-3-phosphoethanolamine compounds represents a tightly coordinated sequence of biosynthetic and degradative processes that connect lipid metabolism with central carbon pathways such as glycolysis. The pathway typically begins with the formation of glycerol 3-phosphate, generated through the NADPH-dependent reduction of dihydroxyacetone phosphate (DHAP) by glycerol-3-phosphate dehydrogenase, linking the lipid pathway to glycolytic intermediates. This glycerol 3-phosphate then serves as a foundational scaffold for phospholipid biosynthesis. In the first acylation step, glycerol-3-phosphate acyltransferase transfers an acyl group from a corresponding acyl-CoA (such as lauroyl-, myristoyl-, or palmitoyl-CoA) to the sn-1 position, producing a lysophosphatidic acid (LysoPA) species. A second acyl chain, typically unsaturated, is added at the sn-2 position by 1-acylglycerol-3-phosphate O-acyltransferase, forming a fully acylated phosphatidic acid (PA). This PA is then activated by CDP-diglyceride synthetase using cytidine triphosphate (CTP) to yield CDP-diacylglycerol (CDP-DG), a key intermediate in the biosynthesis of phospholipids. Through the action of phosphatidylserine synthase, L-serine is incorporated to form phosphatidylserine (PS), which is subsequently decarboxylated by phosphatidylserine decarboxylase to produce phosphatidylethanolamine (PE). This PE can then undergo N-acylation of its ethanolamine headgroup, catalyzed by phospholipase A1, which transfers an additional acyl group (often saturated) from an acyl-CoA to form 1-Acyl-sn-glycero-3-phosphoethanolamine (N-acyl-PE). At this point, the N-acyl-PE molecule may function as a membrane-associated signaling or structural lipid. However, it can also be routed back into central metabolism. Glycerophosphoryl diester phosphodiesterase hydrolyzes the compound to yield 1-acyl-sn-glycerol 3-phosphate, ethanolamine, and a proton. The liberated ethanolamine is further catabolized by ethanolamine ammonia-lyase, which converts it into acetaldehyde and ammonia. Acetaldehyde is then oxidized by acetaldehyde dehydrogenase in the presence of NAD⁺ and Coenzyme A to form acetyl-CoA, a core metabolic intermediate that feeds directly into the TCA cycle or glycolysis via the acetyl-CoA.

Pathway: 2-Acyl-sn-glycero-3-phosphoglycerol (N-C18:0) metabolism (SMP0677836)